Pathway: Benzoate degradation - Geothrix sp. L227-G1
KEGG pathway get00362
Organism: Geothrix sp. L227-G1 (Prokaryotes > Bacteria > Acidobacteriota > Geothrix)
Derived from the reference map by orthology, which does not show that the pathway is active here.
Only part of this genome's gene assignments is listed here.
Class: Metabolism > Xenobiotics biodegradation and metabolism

## Reactions
  (S)-3-Hydroxybutanoyl-CoA => Acetoacetyl-CoA. (S)-3-Hydroxybutanoyl-CoA + NADP+ <=> Acetoacetyl-CoA + NADPH + H+ (R01976, EC 1.1.1.157). Catalysed by 3-hydroxybutyryl-CoA dehydrogenase: QOZ81_001870.
  Acetoacetyl-CoA => Acetyl-CoA. 2 Acetyl-CoA <=> CoA + Acetoacetyl-CoA (R00238, EC 2.3.1.9). Catalysed by acetyl-CoA C-acetyltransferase: QOZ81_001379.
